Purine and Pyrimidine Biosynthesis in Escherichia coli (genome 562.61487)
Subsystem of BiGGr 562_61487, a genome-scale metabolic model of Escherichia coli (genome 562.61487). It holds 26 reactions and 21 genes.
The model file names no subsystems; reactions are grouped by the subsystem or pathway that their identifiers have in BiGG, VMH, KEGG or MetaCyc, so a group may be only a fragment of its pathway.

reaction | equation | compartment | EC | gene rule | PMID
DHORTS: dihydroorotase | (S)-dihydroorotate + H2O <=> N-carbamoyl-L-aspartate(2-) + hydron | cytosol | 3.5.2.3 | FPCKPFFP_04815 | -
OMPDC: orotidine-5'-phosphate decarboxylase | hydron + orotidine 5'-phosphate(3-) => CO2 + uridine 5'-monophosphate(2-) | cytosol | 4.1.1.23 | FPCKPFFP_00055 | -
GMPR: GMP reductase | guanosine 5'-monophosphate(2-) + 2 hydron + NADPH(4-) => IMP(2-) + NADP(3-) + ammonium | cytosol | 1.7.1.7 | FPCKPFFP_03728 | -
IMPC: IMP cyclohydrolase | H2O + IMP(2-) <=> 5-formamido-1-(5-phospho-D-ribosyl)imidazole-4-carboxamide(2-) | cytosol | 2.1.2.3, 3.5.4.10 | FPCKPFFP_03093 | -
AICART: phosphoribosylaminoimidazolecarboxamide formyltransferase | (6R)-10-formyltetrahydrofolate(2-) + 5-amino-1-(5-phospho-D-ribosyl)imidazole-4-carboxamide(2-) <=> 5-formamido-1-(5-phospho-D-ribosyl)imidazole-4-carboxamide(2-) + (6S)-5,6,7,8-tetrahydrofolate(2-) | cytosol | 2.1.2.3 | FPCKPFFP_03093 | -
GARFT: phosphoribosylglycinamide formyltransferase | (6R)-10-formyltetrahydrofolate(2-) + N(1)-(5-phospho-beta-D-ribosyl)glycinamide(1-) <=> N(2)-formyl-N(1)-(5-phospho-beta-D-ribosyl)glycinamide(2-) + hydron + (6S)-5,6,7,8-tetrahydrofolate(2-) | cytosol | 2.1.2.2 | FPCKPFFP_01256 | -
PRFGS: phosphoribosylformylglycinamidine synthase | ATP(4-) + N(2)-formyl-N(1)-(5-phospho-beta-D-ribosyl)glycinamide(2-) + L-glutamine + H2O => ADP(3-) + 2-formamido-N(1)-(5-O-phosphonato-beta-D-ribosyl)acetamidine + L-glutamate(1-) + hydron + phosphate | cytosol | 6.3.5.3 | FPCKPFFP_01319 | -
PRAGSr: phosphoribosylglycinamide synthase | ATP(4-) + glycine + 5-phospho-beta-D-ribosylaminium(1-) <=> ADP(3-) + N(1)-(5-phospho-beta-D-ribosyl)glycinamide(1-) + hydron + phosphate | cytosol | 6.3.4.13 | FPCKPFFP_03092 | -
GART: GAR transformylase-T | ATP(4-) + formate + N(1)-(5-phospho-beta-D-ribosyl)glycinamide(1-) => ADP(3-) + N(2)-formyl-N(1)-(5-phospho-beta-D-ribosyl)glycinamide(2-) + hydron + phosphate | cytosol | 2.1.2, 2.1.2.- | FPCKPFFP_00614 | -
IMPD: IMP dehydrogenase | H2O + IMP(2-) + NAD(1-) => hydron + NADH(2-) + 5'-xanthylate(2-) | cytosol | 1.1.1.205 | FPCKPFFP_01265 | -
GMPS2: GMP synthase | ATP(4-) + L-glutamine + H2O + 5'-xanthylate(2-) => adenosine 5'-monophosphate(2-) + L-glutamate(1-) + guanosine 5'-monophosphate(2-) + 2 hydron + diphosphate(3-) | cytosol | 6.3.5.2 | FPCKPFFP_01264 | -
ADSL1r: adenylsuccinate lyase | N(6)-(1,2-dicarboxylatoethyl)-AMP(4-) <=> adenosine 5'-monophosphate(2-) + fumarate(2-) | cytosol | 4.3.2.2 | FPCKPFFP_04886 | -
ADSL2r: adenylosuccinate lyase | SAICAR(4-) <=> 5-amino-1-(5-phospho-D-ribosyl)imidazole-4-carboxamide(2-) + fumarate(2-) | cytosol | 4.3.2.2 | FPCKPFFP_04886 | -
DHORDfum: Fumarate dependent DHORD | (S)-dihydroorotate + fumarate(2-) => orotate + succinate(2-) | cytosol | 1.3.98.1 | - | -
ORPT: orotate phosphoribosyltransferase | orotidine 5'-phosphate(3-) + diphosphate(3-) <=> orotate + 5-O-phosphonato-alpha-D-ribofuranosyl diphosphate(5-) | cytosol | 2.4.2.10 | FPCKPFFP_02639 | -
GLUPRT: glutamine phosphoribosyldiphosphate amidotransferase | L-glutamine + H2O + 5-O-phosphonato-alpha-D-ribofuranosyl diphosphate(5-) => L-glutamate(1-) + diphosphate(3-) + 5-phospho-beta-D-ribosylaminium(1-) | cytosol | 2.4.2.14 | FPCKPFFP_01100 | -
GMPS: GMP synthase | ATP(4-) + ammonium + 5'-xanthylate(2-) => adenosine 5'-monophosphate(2-) + guanosine 5'-monophosphate(2-) + 2 hydron + diphosphate(3-) | cytosol | 6.3.5.2 | FPCKPFFP_01264 | -
ADSS: adenylosuccinate synthase | L-aspartate(1-) + GTP(4-) + IMP(2-) => N(6)-(1,2-dicarboxylatoethyl)-AMP(4-) + GDP(3-) + 2 hydron + phosphate | cytosol | 6.3.4.4 | FPCKPFFP_03402 | -
DHORD5: dihydroorotic acid (menaquinone-8) | (S)-dihydroorotate + menaquinone-8 => menaquinol-8 + orotate | cytosol | - | FPCKPFFP_04638 | -
AIRC3: phosphoribosylaminoimidazole carboxylase (mutase rxn) | 5-amino-1-(5-phosphonato-D-ribosyl)imidazole-4-carboxylate <=> 5-carboxylatoamino-1-(5-O-phosphonato-D-ribosyl)imidazole(3-) | cytosol | 5.4.99.18 | FPCKPFFP_04190 | -
DHORD2: dihydoorotic acid dehydrogenase (quinone8) | (S)-dihydroorotate + ubiquinone-8 => orotate + ubiquinol-8 | cytosol | - | FPCKPFFP_04638 | -
CTPS2: CTP synthase (glutamine) | ATP(4-) + L-glutamine + H2O + UTP(4-) => ADP(3-) + CTP(4-) + L-glutamate(1-) + 2 hydron + phosphate | cytosol | 6.3.4.2 | FPCKPFFP_01515 | -
PRASCSi: phosphoribosylaminoimidazolesuccinocarboxamide synthase | 5-amino-1-(5-phosphonato-D-ribosyl)imidazole-4-carboxylate + L-aspartate(1-) + ATP(4-) => SAICAR(4-) + ADP(3-) + hydron + phosphate | cytosol | 6.3.2.6 | FPCKPFFP_01243 | -
YUMPS: yUMP synthetase | D-ribofuranose 5-phosphate(2-) + uracil <=> H2O + pseudouridine 5'-phosphate(2-) | cytosol | - | FPCKPFFP_00936 | -
PSURIK: pseudouridine kinase | ATP(4-) + pseudouridine => ADP(3-) + hydron + pseudouridine 5'-phosphate(2-) | cytosol | - | FPCKPFFP_00937 | -
PNSPA: Purine Nucleoside Phorphoramidase | N(epsilon)-(5'-guanylyl)-N(alpha)-acetyl-L-lysine methyl ester(1-) + H2O => guanosine 5'-monophosphate(2-) + N(alpha)-acetyl-L-lysine methyl ester(1+) | cytosol | - | FPCKPFFP_04858 | -

Genes: FPCKPFFP_04815, FPCKPFFP_00055, FPCKPFFP_04638, FPCKPFFP_02639, FPCKPFFP_03093, FPCKPFFP_01265, FPCKPFFP_04190, FPCKPFFP_04886, FPCKPFFP_01515, FPCKPFFP_03402, FPCKPFFP_01264, FPCKPFFP_00614, FPCKPFFP_01100, FPCKPFFP_03728, FPCKPFFP_01256, FPCKPFFP_03092, FPCKPFFP_01319, FPCKPFFP_01243, FPCKPFFP_00936, FPCKPFFP_00937, FPCKPFFP_04858